One subsystem of SRR9205964.asm1 (Gibbons-Lab/2021_microbiome_course_data), a genome-scale metabolic model of an organism or community that the file does not name: 3 reactions and 5 genes.
The model file names no subsystems; reactions are grouped by the subsystem or pathway that their identifiers have in BiGG, VMH, KEGG or MetaCyc, so a group may be only a fragment of its pathway.

reaction | equation | compartment | EC | gene rule | PMID
2-oxoglutarate synthase (rev) | 2-Oxoglutarate + Coenzyme A + Oxidized ferredoxin → H+ + CO2 + Reduced ferredoxin + Succinyl-CoA | cytosol | 1.2.7.3 | k141_60_261 and k141_60_262 | -
Pyruvate carboxylase | ATP + Bicarbonate + Pyruvate → ADP + H+ + Oxaloacetate + Phosphate | cytosol | 6.4.1.1 | k141_60_39 | -
Pyruvate dehydrogenase (dihydrolipoamide dehydrogenase) reversible | Dihydrolipoamide + Nicotinamide adenine dinucleotide → H+ + Lipoamide + Nicotinamide adenine dinucleotide - reduced | cytosol | 1.8.1.4 | k141_0_1 or k141_30_54 | -

Subsystem: TCA cycle